Organism: Mus musculus
Category: Metabolic

Summary
A triglyceride (TG, triacylglycerol, TAG, or triacylglyceride) is an ester derived from glycerol and three fatty acids. Triglycerides are the main constituents of body fat in humans and other animals, as well as vegetable fat. They are also present in the blood to enable the bidirectional transference of adipose fat and blood glucose from the liver, and are a major component of human skin oils (Wikipedia). De novo biosynthesis of triglycerides is also known as the phosphatidic acid pathway, and it is mainly associated with the liver and adipose tissue. All membrane-localized enzymes are coloured dark green in the image. First, dihydroxyacetone phosphate (or glycerone phosphate) from glycolysis is used by the cytosolic enzyme glycerol-3-phosphate dehydrogenase [NAD(+)] to synthesize sn-glycerol 3-phosphate. Second, the mitochondrial outer membrane enzyme glycerol-3-phosphate acyltransferase esterifies an acyl-group to the sn-1 position of sn-glycerol 3-phosphate to form 1-acyl-sn-glycerol 3-phosphate (lysophosphatidic acid or LPA). The next three steps are localized to the endoplasmic reticulum membrane. The enzyme 1-acyl-sn-glycerol-3-phosphate acyltransferase converts LPA into phosphatidic acid (1,2-diacyl-sn-glycerol 3-phosphate) by esterifying an acyl-group to the sn-2 position of the glycerol backbone. Next, magnesium-dependent phosphatidate phosphatase catalyzes the conversion of phosphatidic acid into diacylglycerol. Last, the enzyme diacylglycerol O-acyltransferase synthesizes triacylglycerol from diacylglycerol and a fatty acyl-CoA.

Reactions and transport
1. NADH + Dihydroxyacetone phosphate + Hydrogen Ion => NAD + Glycerol 3-phosphate; catalyst: Glycerol-3-phosphate dehydrogenase [NAD(+)], cytoplasmic (Gpd1)
2. Decanoyl-CoA + Glycerol 3-phosphate => Coenzyme A + LPA(10:0/0:0); catalyst: Glycerol-3-phosphate acyltransferase 1, mitochondrial (Gpam)
3. Transport: LPA(10:0/0:0) [Mitochondrial Outer Membrane] => LPA(10:0/0:0) [Endoplasmic Reticulum Membrane]
4. Nonadecanoyl-CoA + LPA(10:0/0:0) => Coenzyme A + PA(10:0/19:0); catalyst: 1-acyl-sn-glycerol-3-phosphate acyltransferase beta (Agpat2)
5. Water + PA(10:0/19:0) => Phosphate + DG(10:0/19:0/0:0); catalyst: Phosphatidate phosphatase LPIN1 (Lpin1)
6. Isopentadecanoyl-CoA + DG(10:0/19:0/0:0) => Coenzyme A + TG(10:0/19:0/i-15:0); catalyst: Diacylglycerol O-acyltransferase 1 (Dgat1)

Linked pathways
Glycolysis via Dihydroxyacetone phosphate

Proteins
Diacylglycerol O-acyltransferase 1 (Dgat1, Q9Z2A7); Glycerol-3-phosphate acyltransferase 1, mitochondrial (Gpam, Q61586); Phosphatidate phosphatase LPIN1 (Lpin1, Q91ZP3); 1-acyl-sn-glycerol-3-phosphate acyltransferase beta (Agpat2, Q8K3K7); Glycerol-3-phosphate dehydrogenase [NAD(+)], cytoplasmic (Gpd1, P13707)

Metabolites
Coenzyme A; DG(10:0/19:0/0:0); Decanoyl-CoA; Dihydroxyacetone phosphate; Glycerol 3-phosphate; Hydrogen Ion; Isopentadecanoyl-CoA; LPA(10:0/0:0); NAD; NADH; Nonadecanoyl-CoA; PA(10:0/19:0); Phosphate; TG(10:0/19:0/i-15:0); Water

Pathway: De Novo Triacylglycerol Biosynthesis TG(10:0/19:0/i-15:0) (SMP0101384, PW102424)